91892.16 (emmamglass/PATHGENN): Aminobenzoate degradation
Organism: Legionella pneumophila subsp. fraseri
8 reactions and 10 genes.
The model file names no subsystems; reactions are grouped by the subsystem or pathway that their identifiers have in BiGG, VMH, KEGG or MetaCyc, so a group may be only a fragment of its pathway.
Gene identifiers with a prefix, such as lpn:lpg2355, appear to be sequence matches in KEGG and can belong to other species.

1. Acylamide aminohydrolase, EC 3.5.1.4
   Benzamide + H2O -> Benzoate + NH3  (cytosol)
   Genes: lpn:lpg2355 or lagg:B0E33_10030 or lpn:lpg2852

2. Nitrile aminohydrolase, EC 3.5.5.1
   Cyanobenzene + 2 H2O <-> NH3 + Benzoate  (cytosol)
   Genes: dar:Daro_3329

3. Benzoyl phosphate phosphohydrolase, EC 3.6.1.7
   Benzoyl phosphate + H2O -> Phosphate + H+ + Benzoate  (cytosol)
   Genes: lpf:lpl1848 or pecq:AD017_30410

4. 4-Hydroxybenzoate Carboxy-Lyase (Phenol-Forming), EC 4.1.1.61
   4-Hydroxybenzoate + H+ -> Phenol + CO2  (cytosol)
   Genes: lpn:lpg2883

5. 4-Hydroxybenzoylformate carboxy-lyase, EC 4.1.1.7
   4-Hydroxybenzoylformate + H+ -> p-Hydroxybenzaldehyde + CO2  (cytosol)
   Genes: lph:LPV_0314

6. Benzoylformate Carboxy-Lyase (Benzaldehyde-Forming), EC 4.1.1.7
   Benzoylformate + H+ -> Benzaldehyde + CO2  (cytosol)
   Genes: lph:LPV_0314

7. vanillin:NAD oxidoreductase, EC 1.2.1.67
   Vanillin + H2O + NAD <-> Vanillate + NADH + 2 H+  (cytosol)
   Genes: pstg:E8M01_18255

8. 5-carboxyvanillate 5-carboxy-lyase (vanillate-forming)
   4-Hydroxy-5-methoxy-1,3-benzenedicarboxylate + H+ -> CO2 + Vanillate  (cytosol)
   Genes: syn:slr0619

Genes: lpn:lpg2355, lagg:B0E33_10030, lpn:lpg2852, lpf:lpl1848, pecq:AD017_30410, lpn:lpg2883, lph:LPV_0314, pstg:E8M01_18255, dar:Daro_3329, syn:slr0619